AGORA2 Staphylococcus aureus subsp aureus M809: Naphthalene degradation
Organism: Staphylococcus aureus subsp aureus M809
3 reactions and 1 gene.

1. salicylate,NADH:oxygen oxidoreductase (HSNOOX), EC 1.14.13.1
   4-Hydroxymethylsalicylate + 2 H+ + NADH + O2 => 4-Hydroxymethylcatechol + CO2 + H2O + NAD+  (cytosol)
   Genes: SAZG_RS15020

2. salicylate,NADH:oxygen oxidoreductase (MCREAOOX), EC 1.14.13.1
   2 H+ + m-Cresotic acid + NADH + O2 => 4-Methylcatechol + CO2 + H2O + NAD+  (cytosol)
   Genes: SAZG_RS15020

3. salicylate,NADH:oxygen oxidoreductase (SNOOX), EC 1.14.13.1
   3-Methylsalicylate + 2 H+ + NADH + O2 => 3-Methylcatechol + CO2 + H2O + NAD+  (cytosol)
   Genes: SAZG_RS15020